Citrate cycle (TCA cycle) in Neisseria lactamica (strain 020-06)
Subsystem of Path2Models BMID000000141558, a genome-scale metabolic model of Neisseria lactamica (strain 020-06). It holds 25 reactions and 28 genes.
The model assigns no subsystems; reactions are grouped by the KEGG pathway of their KEGG reaction, so a group may be only a fragment of its pathway. Arrows are two-way because the pipeline did not curate directions.

1. oxalosuccinate carboxy-lyase (2-oxoglutarate-forming) (MNXR5404_i), EC 1.1.1.41, 1.1.1.42, 4.1.1.-
   H(+) + oxalatosuccinate(3-) <-> CO(2) + 2-oxoglutarate  (intracellular)
   Genes: NLA_13420 or MetaCyc_GJ91_1369_MONOMER

2. R00621 (MNXR59171_i), EC 1.2.4.2
   2 H(+) + 2-oxoglutarate + Thiamine diphosphate <-> CO(2) + 3-Carboxy-1-hydroxypropyl-ThPP  (intracellular)
   Genes: NLA_13060 or NLA_11770 or NLA_13040 or NLA_13050 or NLA_13130

3. R03316 (MNXR59473_i), EC 1.2.4.2
   [Dihydrolipoyllysine-residue succinyltransferase] S-succinyldihydrolipoyllysine + Thiamine diphosphate <-> 3-Carboxy-1-hydroxypropyl-ThPP + Enzyme N6-(lipoyl)lysine  (intracellular)
   Genes: NLA_13060 or NLA_11770 or NLA_13040 or NLA_13050 or NLA_13130

4. R03270 (MNXR59470_i), EC 1.2.4.1
   H(+) + [Dihydrolipoyllysine-residue acetyltransferase] S-acetyldihydrolipoyllysine + Thiamine diphosphate <-> 2-Hydroxyethyl-ThPP + Enzyme N6-(lipoyl)lysine  (intracellular)
   Genes: NLA_11750 or NLA_11760 or NLA_11770 or NLA_13040 or NLA_13130

5. pyruvate:thiamin diphosphate acetaldehydetransferase (decarboxylating) (MNXR59103_i), EC 1.2.4.1, 2.2.1.6, 4.1.1.1
   H(+) + H(+) + pyruvate + Thiamine diphosphate <-> CO(2) + 2-Hydroxyethyl-ThPP  (intracellular)
   Genes: NLA_11750 or NLA_7060 or NLA_7070 or NLA_11760 or NLA_11770 or NLA_13040 or NLA_13130 or MetaCyc_GJ91_1203_MONOMER

6. pyruvate:ferredoxin 2-oxidoreductase (CoA-acetylating) (MNXR56605_i), EC 1.2.7.-, 1.2.7.1
   H(+) + CO(2) + reduced ferredoxin + acetyl-CoA(4-) <-> CoA + oxidized ferredoxin + pyruvate  (intracellular)
   Genes: NLA_11750 or NLA_11760 or NLA_11770 or NLA_13040 or NLA_13130

7. 2-oxoglutarate:ferredoxin oxidoreductase (decarboxylating) (MNXR3972_i), EC 1.2.7.3
   2 H(+) + CO(2) + 2 reduced ferredoxin + succinyl-CoA(5-) <-> CoA + 2 oxidized ferredoxin + 2-oxoglutarate  (intracellular)
   Genes: NLA_11770 or NLA_13040 or NLA_13050 or NLA_13060 or NLA_13130

8. Isocitrate:NAD+ oxidoreductase (decarboxylating) (MNXR31728_i), EC 1.1.1.286, 1.1.1.41
   NAD(+) + isocitrate(3-) <-> NADH(2-) + CO(2) + 2-oxoglutarate  (intracellular)
   Genes: NLA_13420

9. ATP:oxaloacetate carboxy-lyase (transphosphorylating;phosphoenolpyruvate-forming) (MNXR4383_i), EC 4.1.1.49
   CO(2) + ADP + phosphoenolpyruvate <-> ATP + oxaloacetate  (intracellular)
   Genes: NLA_2620

10. acetyl-CoA:oxaloacetate C-acetyltransferase (thioester-hydrolysing) (MNXR1298_i), EC 2.3.3.1, 2.3.3.3, 4.1.3.7
   H2O + acetyl-CoA(4-) + oxaloacetate <-> H(+) + CoA + citrate  (intracellular)
   Genes: NLA_13070 or MetaCyc_GJ91_1335_MONOMER

11. citrate hydro-lyase (cis-aconitate-forming) (MNXR443_i), EC 4.2.1.3, 4.2.1.4
   H2O + cis-aconitate(3-) <-> citrate  (intracellular)
   Genes: NLA_7110 or MetaCyc_GJ91_746_MONOMER

12. acetyl-CoA:oxaloacetate C-acetyltransferase [(pro-S)-carboxymethyl-forming, ADP-phosphorylating] (MNXR389_i), EC 2.3.3.8, 4.1.3.6
   CoA + citrate + ATP <-> acetyl-CoA(4-) + oxaloacetate + ADP + phosphate  (intracellular)
   Genes: NLA_13070

13. acetyl-CoA:enzyme N6-(dihydrolipoyl)lysine S-acetyltransferase (MNXR15075_i), EC 2.3.1.12
   dihydrolipoylprotein + acetyl-CoA(4-) <-> CoA + [Dihydrolipoyllysine-residue acetyltransferase] S-acetyldihydrolipoyllysine  (intracellular)
   Genes: NLA_11760 or NLA_11750 or NLA_11770 or NLA_13040 or NLA_13130

14. GTP:oxaloacetate carboxy-lyase (adding GTP;phosphoenolpyruvate-forming) (MNXR55831_i), EC 4.1.1.32
   H(+) + oxaloacetate + GTP <-> CO(2) + GDP(2-) + phosphoenolpyruvate  (intracellular)
   Genes: NLA_2620

15. ITP:oxaloacetate carboxy-lyase (adding ITP; phosphoenolpyruvate-forming) (MNXR57656_i), EC 4.1.1.32, 4.1.1.49
   H(+) + CO(2) + phosphoenolpyruvate + IDP <-> ITP(3-) + oxaloacetate  (intracellular)
   Genes: NLA_2620

16. Succinate:CoA ligase (IDP-forming) (MNXR59181_i), EC 6.2.1.4
   H(+) + phosphate + IDP + succinyl-CoA(5-) <-> CoA + succinate(2-) + ITP(3-)  (intracellular)
   Genes: NLA_13010 or NLA_13020

17. Succinate:CoA ligase (ADP-forming) (MNXR4958_i), EC 6.2.1.4, 6.2.1.5
   ADP + phosphate + succinyl-CoA(5-) <-> CoA + succinate(2-) + ATP  (intracellular)
   Genes: NLA_13010 or NLA_13020

18. Succinate:CoA ligase (GDP-forming) (MNXR55927_i), EC 6.2.1.4
   H(+) + CoA + succinate(2-) + GTP <-> GDP(2-) + phosphate + succinyl-CoA(5-)  (intracellular)
   Genes: NLA_13010 or NLA_13020

19. succinyl-CoA:enzyme N6-(dihydrolipoyl)lysine S-succinyltransferase (MNXR15076_i), EC 2.3.1.61
   dihydrolipoylprotein + succinyl-CoA(5-) <-> CoA + [Dihydrolipoyllysine-residue succinyltransferase] S-succinyldihydrolipoyllysine  (intracellular)
   Genes: NLA_13050 or NLA_11770 or NLA_13040 or NLA_13060 or NLA_13130

20. Succinate:ubiquinone oxidoreductase (MNXR35686_i), EC 1.3.5.1
   succinate(2-) + Ubiquinone <-> Ubiquinol + fumarate(2-)  (intracellular)
   Genes: NLA_13090 or NLA_13100 or NLA_13110 or NLA_13120 or NLA_6610

21. (S)-malate hydro-lyase (fumarate-forming) (MNXR2338_i), EC 4.2.1.2
   H2O + fumarate(2-) <-> (S)-malate  (intracellular)
   Genes: NLA_6590 or NLA_8680 or MetaCyc_GJ91_687_MONOMER or MetaCyc_GJ91_898_MONOMER

22. (S)-malate:NAD+ oxidoreductase (MNXR3464_i), EC 1.1.1.299, 1.1.1.37, 1.1.1.38
   H(+) + NADH(2-) + oxaloacetate <-> NAD(+) + (S)-malate  (intracellular)

23. enzyme N6-(dihydrolipoyl)lysine:NAD+ oxidoreductase (MNXR60456_i), EC 1.8.1.4
   H(+) + NADH(2-) + Enzyme N6-(lipoyl)lysine <-> dihydrolipoylprotein + NAD(+)  (intracellular)
   Genes: NLA_11770 or NLA_13040 or NLA_13130 or NLA_13050 or NLA_13060 or NLA_11750 or NLA_11760

24. Isocitrate:NADP+ oxidoreductase (MNXR35657_i), EC 1.1.1.42
   H(+) + oxalatosuccinate(3-) + NADPH <-> NADP(+) + isocitrate(3-)  (intracellular)
   Genes: NLA_13420

25. isocitrate hydro-lyase (cis-aconitate-forming) (MNXR30609_i), EC 4.2.1.3
   H2O + cis-aconitate(3-) <-> isocitrate(3-)  (intracellular)
   Genes: NLA_7110

Genes: NLA_11750, NLA_7060, NLA_7070, NLA_11760, NLA_11770, NLA_13040, NLA_13130, MetaCyc_GJ91_1203_MONOMER, NLA_13050, NLA_13060, NLA_13010, NLA_13020, NLA_13420, MetaCyc_GJ91_1369_MONOMER, NLA_6590, NLA_8680, MetaCyc_GJ91_687_MONOMER, MetaCyc_GJ91_898_MONOMER, NLA_7110, MetaCyc_GJ91_746_MONOMER, NLA_13070, MetaCyc_GJ91_1335_MONOMER, NLA_2620, NLA_13090, NLA_13100, NLA_13110, NLA_13120, NLA_6610